699034.5.definedminimal (emmamglass/reconstructor): beta-Alanine metabolism
Organism: an organism or community that the file does not name
4 reactions and 4 genes.
The model file names no subsystems; reactions are grouped by the subsystem or pathway that their identifiers have in BiGG, VMH, KEGG or MetaCyc, so a group may be only a fragment of its pathway.
Gene identifiers with a prefix, such as psyt:DSAG12_01122, appear to be sequence matches in KEGG and can belong to other species.

1. Propanoyl-Coa:(Acceptor) 2,3-Oxidoreductase (rxn32155_c), EC 1.3.99.3
   Acrylyl-CoA + FADH2 => Propionyl-CoA + FAD  (cytosol)
   Genes: psyt:DSAG12_01122

2. 3-aminopropanal:NAD+ oxidoreductase (rxn31895_c), EC 1.2.1.-, 1.2.1.19, 1.2.1.3
   3-Aminopropanal + H2O + NAD <=> NADH + 2 H+ + beta-Alanine  (cytosol)
   Genes: cdc:CD196_2070

3. Pantoate:Beta-Alanine Ligase (Amp-Forming) (rxn35352_c), EC 6.3.2.1
   beta-Alanine + Pantoate + ATP => PAN + PPi + AMP + 2 H+  (cytosol)
   Genes: cdc:CD196_1384

4. 3-Aminopropanoate:2-oxoglutarate aminotransferase (rxn28267_c), EC 2.6.1.19, 2.6.1.55
   2-Oxoglutarate + beta-Alanine <=> L-Glutamate + 3-Oxopropanoate  (cytosol)
   Genes: cdf:CD630_21580